One subsystem of Enterobacter_cloacae (RamanLab/Metabolic-Modelling-of-the-ISS-Microbiome), a genome-scale metabolic model of Enterobacter cloacae: 8 reactions and 11 genes.
The model file names no subsystems; reactions are grouped by the subsystem or pathway that their identifiers have in BiGG, VMH, KEGG or MetaCyc, so a group may be only a fragment of its pathway.

reaction | equation | compartment | EC | gene rule | PMID
ATP:pyruvate 2-O-phosphotransferase | ATP + Pyruvate ⇌ ADP + Phosphoenolpyruvate + H+ | cytosol | 2.7.1.40 | B1H42_06250 and B1H42_03215 | -
Salicin 6-phosphate glucohydrolase | H2O + Salicin-6P → beta-D-Glucose 6-phosphate + Saligenin | cytosol | 3.2.1.86 | B1H42_04880 and B1H42_06525 | -
ATP:beta-D-glucose 6-phosphotransferase | ATP + beta-D-Glucose ⇌ ADP + H+ + beta-D-Glucose 6-phosphate | cytosol | 2.7.1.1, 2.7.1.2 | B1H42_06150 | -
D-Glyceraldehyde-3-phosphate:NAD+ oxidoreductase(phosphorylating) | NAD + Phosphate + Glyceraldehyde3-phosphate ⇌ NADH + H+ + 1,3-Bisphospho-D-glycerate | cytosol | 1.2.1.59, 1.2.1.12 | B1H42_00350 and B1H42_02810 | -
Arbutin 6-phosphate glucohydrolase | H2O + Arbutin-6P → Quinol + beta-D-Glucose 6-phosphate | cytosol | 3.2.1.86 | B1H42_04880 and B1H42_06525 | -
Ethanol:NAD+ oxidoreductase | NAD + Ethanol ⇌ NADH + H+ + Acetaldehyde | cytosol | 1.1.1.1, 1.1.1.71 | B1H42_01260 and B1H42_02375 and B1H42_00810 | -
rxn00544 | TPP + Acetaldehyde ⇌ 2-Hydroxyethyl-ThPP | cytosol | 4.1.1.1 | B1H42_06160 | -
pyruvate:thiamin diphosphate acetaldehydetransferase (decarboxylating) | Pyruvate + TPP + H+ → CO2 + 2-Hydroxyethyl-ThPP | cytosol | 2.2.1.6, 1.2.4.1, 4.1.1.1 | B1H42_06160 | -

Genes: B1H42_06160, B1H42_06250, B1H42_03215, B1H42_04880, B1H42_06525, B1H42_00350, B1H42_02810, B1H42_06150, B1H42_01260, B1H42_02375, B1H42_00810

Subsystem: Glycolysis / Gluconeogenesis